blankName (saracardoso/Metabolic_Models): Folate metabolism
Organism: Homo sapiens
62 reactions and 18 genes.

- dihydrobiopterin + H+ + NADH <-> NAD+ + tetrahydrobiopterin in the cytosol. MAR03925 (EC 1.5.1.34), encoded by QDPR. PMID 7317032.
- folate + NADH -> dihydrofolate + NAD+ in the cytosol. MAR04654 (EC 1.5.1.3), encoded by DHFR2 or DHFR. PMID 15153070, 1631094, 6882460. Closed in the default model.
- dihydrofolate + H+ + NADH -> NAD+ + THF in the cytosol. MAR04332 (EC 1.5.1.3), encoded by DHFR2 or DHFR. PMID 15153070, 1631094, 6882460. Closed in the default model.
- formaldehyde + THF -> 5,10-methylene-THF + H2O in the cytosol. MAR03972, no gene assigned. Closed in the default model.
- 5,10-methenyl-THF + NADPH <-> 5,10-methylene-THF + NADP+ in the cytosol. MAR04442 (EC 1.5.1.5), encoded by MTHFD1. PMID 12937168, 14597174, 15033905, 16171773, 23838, 3053686, 8218174.
- 5,10-methylene-THF + 2 H+ + NADPH -> 5-methyl-THF + NADP+ in the cytosol. MAR04446 (EC 1.5.1.20), encoded by MTHFR. PMID 7920641.
- 5,10-methylene-THF + 2 H+ + NADH -> 5-methyl-THF + NAD+ in the cytosol. MAR04448 (EC 1.5.1.20), encoded by MTHFR. PMID 1119805, 2383427.
- 5,10-methenyl-THF + NADH <-> 5,10-methylene-THF + NAD+ in the cytosol. MAR08144 (EC 1.5.1.5), encoded by MTHFD1.
- ATP + formate + THF -> 10-formyl-THF + ADP + Pi in the cytosol. MAR04338 (EC 3.5.4.9, 6.3.4.3), encoded by MTHFD1. PMID 12024029, 16171773, 3053686.
- 10-formyl-THF + H2O + NADP+ -> CO2 + H+ + NADPH + THF in the cytosol. MAR04336 (EC 1.5.1.6), encoded by ALDH1L2 or ALDH1L1. PMID 10204077, 12065246, 2733692, 3196754. Closed in the default model.
- 4 ATP + 4 glutamate + THF -> 4 ADP + 4 H+ + pentaglutamyl-folate(THF) + 4 Pi in the cytosol. MAR08108 (EC 6.3.2.17), encoded by FPGS.
- ATP + glutamate + pentaglutamyl-folate(THF) -> ADP + H+ + hexaglutamyl-folate(THF) + Pi in the cytosol. MAR08109 (EC 6.3.2.17), encoded by FPGS.
- ATP + glutamate + hexaglutamyl-folate(THF) -> ADP + H+ + heptaglutamyl-folate(THF) + Pi in the cytosol. MAR08110 (EC 6.3.2.17), encoded by FPGS.
- 10-formyl-THF + H+ <-> 5,10-methenyl-THF + H2O in the cytosol. MAR04503 (EC 3.5.4.9), encoded by MTHFD1. PMID 12937168, 16171773, 3053686.
- 5,10-methenyl-THF + NH3 -> 5-formiminotetrahydrofolate + H+ in the cytosol. MAR03929 (EC 4.3.1.4), encoded by FTCD. PMID 10673422, 10773664, 14697341, 15272307, 7050870. Closed in the default model.
- 10-formyl-THF + 4 ATP + 4 glutamate -> 10-formyl-THF-glu(5) + 4 ADP + 4 H+ + 4 Pi in the cytosol. MAR07908 (EC 6.3.2.17), encoded by FPGS.
- 10-formyl-THF-glu(5) + ATP + glutamate -> 10-formyl-THF-glu(6) + ADP + H+ + Pi in the cytosol. MAR07910 (EC 6.3.2.17), encoded by FPGS.
- 10-formyl-THF-glu(6) + ATP + glutamate -> 10-formyl-THF-glu(7) + ADP + H+ + Pi in the cytosol. MAR07912 (EC 6.3.2.17), encoded by FPGS.
- dihydrofolate + H+ + NADPH -> NADP+ + THF in the cytosol. MAR04333 (EC 1.5.1.3), encoded by DHFR2 or DHFR. PMID 15153070, 16171773, 1631094, 6882460, 962851. Closed in the default model.
- folate + NADPH <-> dihydrofolate + NADP+ in the cytosol. MAR04655 (EC 1.5.1.3), encoded by DHFR2 or DHFR. PMID 15153070, 16171773, 1631094, 4396284, 6882460, 962851.
- 4 ATP + dihydrofolate + 4 glutamate -> 4 ADP + 4 H+ + pentaglutamyl-folate(DHF) + 4 Pi in the cytosol. MAR08105 (EC 6.3.2.17), encoded by FPGS.
- ATP + glutamate + pentaglutamyl-folate(DHF) -> ADP + H+ + hexaglutamyl-folate(DHF) + Pi in the cytosol. MAR08106 (EC 6.3.2.17), encoded by FPGS.
- ATP + glutamate + hexaglutamyl-folate(DHF) -> ADP + H+ + heptaglutamyl-folate(DHF) + Pi in the cytosol. MAR08107 (EC 6.3.2.17), encoded by FPGS.
- folate + NADPH -> dihydrofolate + NADP+ in the mitochondria. MAR04656 (EC 1.5.1.3), encoded by DHFR2 or DHFR. PMID 15153070, 16171773, 1631094, 4396284, 6882460, 962851. Closed in the default model.
- dihydrofolate + H+ + NADPH <-> NADP+ + THF in the mitochondria. MAR04335 (EC 1.5.1.3), encoded by DHFR2 or DHFR. PMID 15153070, 16171773, 1631094, 6882460, 962851.
- glycine + NAD+ + THF -> 5,10-methylene-THF + CO2 + H+ + NADH + NH3 in the mitochondria. MAR03923 (EC 1.8.1.4, 2.1.2.10), encoded by DLD and GCSH and AMT and GLDC. PMID 7916605.
- 5,10-methenyl-THF + NADH <-> 5,10-methylene-THF + NAD+ in the mitochondria. MAR04440 (EC 1.5.1.15), encoded by MTHFD2 or MTHFD2L. PMID 12024029, 1392622, 16171773, 3258307, 8218174.
- 5,10-methenyl-THF + NADPH <-> 5,10-methylene-THF + NADP+ in the mitochondria. MAR04444 (EC 1.5.1.5), encoded by MTHFD2 or MTHFD1 or MTHFD1L. PMID 12937168, 14597174, 15033905, 16171773, 23838, 3053686, 8218174.
- ATP + formate + THF -> 10-formyl-THF + ADP + Pi in the mitochondria. MAR04340 (EC 3.5.4.9, 6.3.4.3), encoded by MTHFD2 or MTHFD1L or MTHFD2L. PMID 12024029, 16171773, 3053686.
- 10-formyl-THF + H+ <-> 5,10-methenyl-THF + H2O in the mitochondria. MAR04505 (EC 3.5.4.9), encoded by MTHFD2 or MTHFD1L or MTHFD2L. PMID 12937168, 16171773, 3053686.
- 5,10-methenyl-THF + H2O -> 5-formyl-THF + H+ in the mitochondria. MAR04665 (EC 2.1.2.10), encoded by DLD and GCSH and AMT and GLDC. PMID 7916605.
- 5-formyl-THF + ATP -> 5,10-methenyl-THF + ADP + Pi in the mitochondria. MAR04666 (EC 6.3.3.2), encoded by MTHFS. PMID 12207015, 12764149, 8522195.
- 10-formyl-THF + 4 ATP + 4 glutamate -> 10-formyl-THF-glu(5) + 4 ADP + 4 H+ + 4 Pi in the mitochondria. MAR07909 (EC 6.3.2.17), encoded by FPGS.
- 10-formyl-THF-glu(5) + ATP + glutamate -> 10-formyl-THF-glu(6) + ADP + H+ + Pi in the mitochondria. MAR07911 (EC 6.3.2.17), encoded by FPGS.
- 10-formyl-THF-glu(6) + ATP + glutamate -> 10-formyl-THF-glu(7) + ADP + H+ + Pi in the mitochondria. MAR07913 (EC 6.3.2.17), encoded by FPGS.
- 4 ATP + 4 glutamate + THF -> 4 ADP + 4 H+ + pentaglutamyl-folate(THF) + 4 Pi in the mitochondria. MAR08115 (EC 6.3.2.17), encoded by FPGS.
- ATP + glutamate + pentaglutamyl-folate(THF) -> ADP + H+ + hexaglutamyl-folate(THF) + Pi in the mitochondria. MAR08116 (EC 6.3.2.17), encoded by FPGS.
- ATP + glutamate + hexaglutamyl-folate(THF) -> ADP + H+ + heptaglutamyl-folate(THF) + Pi in the mitochondria. MAR08117 (EC 6.3.2.17), encoded by FPGS.
- 4 ATP + dihydrofolate + 4 glutamate -> 4 ADP + 4 H+ + pentaglutamyl-folate(DHF) + 4 Pi in the mitochondria. MAR08112 (EC 6.3.2.17), encoded by FPGS.
- ATP + glutamate + pentaglutamyl-folate(DHF) -> ADP + H+ + hexaglutamyl-folate(DHF) + Pi in the mitochondria. MAR08113 (EC 6.3.2.17), encoded by FPGS.
- ATP + glutamate + hexaglutamyl-folate(DHF) -> ADP + H+ + heptaglutamyl-folate(DHF) + Pi in the mitochondria. MAR08114 (EC 6.3.2.17), encoded by FPGS.
- 5-formyl-THF + glutamate -> H+ + THF + N-formyl-L-glutamate in the cytosol. MAR09726 (EC 2.1.2.5), encoded by FTCD. Closed in the default model.
- 10-formyl-THF-glu(7) + H2O -> 10-formyl-THF-glu(6) + glutamate in the extracellular. MAR07922 (EC 3.4.19.9), encoded by GGH.
- 10-formyl-THF-glu(6) + H2O -> 10-formyl-THF-glu(5) + glutamate in the extracellular. MAR07921 (EC 3.4.19.9), encoded by GGH.
- 10-formyl-THF-glu(5) + 4 H2O -> 10-formyl-THF + 4 glutamate in the extracellular. MAR07920 (EC 3.4.19.9), encoded by GGH.
- 10-formyl-THF-glu(7) + H2O -> 10-formyl-THF-glu(6) + glutamate in the lysosome. MAR07925 (EC 3.4.19.9), encoded by GGH.
- 10-formyl-THF-glu(6) + H2O -> 10-formyl-THF-glu(5) + glutamate in the lysosome. MAR07919 (EC 3.4.19.9), encoded by GGH.
- 10-formyl-THF-glu(5) + 4 H2O -> 10-formyl-THF + 4 glutamate in the lysosome. MAR07916 (EC 3.4.19.9), encoded by GGH.
- H2O + heptaglutamyl-folate(DHF) -> glutamate + hexaglutamyl-folate(DHF) in the extracellular. MAR08139 (EC 3.4.19.9), encoded by GGH.
- H2O + hexaglutamyl-folate(DHF) -> glutamate + pentaglutamyl-folate(DHF) in the extracellular. MAR08135 (EC 3.4.19.9), encoded by GGH.
- 4 H2O + pentaglutamyl-folate(DHF) -> dihydrofolate + 4 glutamate in the extracellular. MAR08129 (EC 3.4.19.9), encoded by GGH.
- H2O + heptaglutamyl-folate(DHF) -> glutamate + hexaglutamyl-folate(DHF) in the lysosome. MAR08140 (EC 3.4.19.9), encoded by GGH.
- H2O + hexaglutamyl-folate(DHF) -> glutamate + pentaglutamyl-folate(DHF) in the lysosome. MAR08136 (EC 3.4.19.9), encoded by GGH.
- 4 H2O + pentaglutamyl-folate(DHF) -> dihydrofolate + 4 glutamate in the lysosome. MAR08130 (EC 3.4.19.9), encoded by GGH.
- H2O + heptaglutamyl-folate(THF) -> glutamate + hexaglutamyl-folate(THF) in the extracellular. MAR08141 (EC 3.4.19.9), encoded by GGH.
- H2O + hexaglutamyl-folate(THF) -> glutamate + pentaglutamyl-folate(THF) in the extracellular. MAR08137 (EC 3.4.19.9), encoded by GGH.
- 4 H2O + pentaglutamyl-folate(THF) -> 4 glutamate + THF in the extracellular. MAR08132 (EC 3.4.19.9), encoded by GGH.
- H2O + heptaglutamyl-folate(THF) -> glutamate + hexaglutamyl-folate(THF) in the lysosome. MAR08142 (EC 3.4.19.9), encoded by GGH.
- H2O + hexaglutamyl-folate(THF) -> glutamate + pentaglutamyl-folate(THF) in the lysosome. MAR08138 (EC 3.4.19.9), encoded by GGH.
- 4 H2O + pentaglutamyl-folate(THF) -> 4 glutamate + THF in the lysosome. MAR08133 (EC 3.4.19.9), encoded by GGH.
- 5-formyl-THF + ATP -> 5,10-methenyl-THF + ADP + Pi in the cytosol. MAR08143 (EC 6.3.3.2), encoded by MTHFS.
- formate + NAD+ -> CO2 + NADH in the cytosol. MAR08758 (EC 1.5.1.6), encoded by ALDH1L2 or ALDH1L1. Closed in the default model.